One subsystem of AGORA2 Lactobacillus acidipiscis KCTC 13900, a genome-scale metabolic model of Lactobacillus acidipiscis KCTC 13900, version 2.01: 4 reactions and 6 genes.
Reactions are grouped by the subsystem they have in other AGORA2 strains.

- 4 Fe2+ + 4 H+ + O2 -> 4 Fe3+ + 2 H2O in the cytoplasm. Ferroxidase (EC 1.16.3.1), encoded by GSS_RS08125 or GSS_RS06205 or GSS_RS06230.
- ATP + GTP -> AMP + Guanosine 3-diphosphate 5-triphosphate + H+ in the cytoplasm. GTP diphosphokinase (EC 2.7.6.5), encoded by GSS_RS03930.
- ATP + Riboflavin -> ADP + FMN + H+ in the cytoplasm. Riboflavin Kinase (EC 2.7.1.26), encoded by (GSS_RS12335 or GSS_RS04145) and (GSS_RS04145 or GSS_RS12335).
- ATP + FMN + H+ -> FAD + Diphosphate in the cytoplasm. FMN Adenylyltransferase (EC 2.7.7.2), encoded by (GSS_RS12335 or GSS_RS04145) and (GSS_RS12335 or GSS_RS04145).

Genes: GSS_RS08125, GSS_RS06205, GSS_RS06230, GSS_RS12335, GSS_RS04145, GSS_RS03930

Subsystem: Vitamin B2 metabolism